# Biosynthesis of various plant secondary metabolites - Escherichia coli K-12 W3110
KEGG pathway ecj00999
Organism: Escherichia coli K-12 W3110 (Prokaryotes > Bacteria > Enterobacteria > Escherichia)
The steps and any description are KEGG's general ones. This genome's genes are matched to them by orthology.
Class: Metabolism > Biosynthesis of other secondary metabolites

Reactions:
- L-Methionine => S-Adenosyl-L-methionine. Orthophosphate + Diphosphate + S-Adenosyl-L-methionine <=> ATP + L-Methionine + H2O (R00177, EC 2.5.1.6). Catalysed by S-adenosylmethionine synthetase: metK (JW2909).
- cis-beta-D-Glucosyl-2-hydroxycinnamate => cis-2-Hydroxycinnamate. cis-beta-D-Glucosyl-2-hydroxycinnamate + H2O <=> cis-2-Hydroxycinnamate + D-Glucose (R04998, EC 3.2.1.21). Catalysed by beta-glucosidase: bglX (JW2120).
- 3-Dehydroshikimate => 3,5-Dehydroshikimate. 3-Dehydroshikimate + NADP+ <=> 3,5-Dehydroshikimate + NADPH + H+ (R12885, EC 1.1.1.25). Catalysed by shikimate dehydrogenase: aroE (JW3242).

Compounds on the reference map, across all species:
S-Adenosyl-L-methionine; Acetyl-CoA; Oxaloacetate; L-Aspartate; L-Methionine; Phosphoenolpyruvate; L-Tryptophan; L-Phenylalanine; L-Tyrosine; Malonyl-CoA; Anthranilate; Agmatine; p-Coumaroyl-CoA; Chorismate; Prephenate; Caffeoyl-CoA; Geranylgeranyl diphosphate; Feruloyl-CoA; trans-Cinnamate; trans,trans-Farnesyl diphosphate; Indole; Shikimate; Coniferyl alcohol; Squalene; Bergaptol; Xanthotoxol; (S)-2,3-Epoxysqualene; 1-O-Galloyl-beta-D-glucose; 3-(2-Hydroxyphenyl)propanoate; Gallate; Scopolin; Bergapten; Scopoletin; trans-2-Hydroxycinnamate; Xanthotoxin; Isopimpinellin; Dihydrocoumarin; 3-Dehydroshikimate; 5-Hydroxyxanthotoxin; Indoleglycerol phosphate; p-Coumaroylagmatine; Pentagalloylglucose; DIMBOA-glucoside; trans-beta-D-Glucosyl-2-hydroxycinnamate; Nicotianamine; (+)-Pinoresinol; cis-2-Hydroxycinnamate; cis-beta-D-Glucosyl-2-hydroxycinnamate; Coumarin; Zeaxanthin; Dronabinol; Cannabidiol; Gramine; Hordatine A; Hordatine B; Crocetin; Crocin; beta-Amyrin; Echinocystic acid; Ginsenoside Rg1; Quillaic acid; Angelicin; Esculetin; Fraxetin; Marmesin; Psoralen; Scoparone; Umbelliferone; Deoxypodophyllotoxin; Dihydroanhydropodorhizol; Lariciresinol; Matairesinol; Cannabidiolic acid; Podophyllotoxin; 3-Hydroxyindolin-2-one; Indolin-2-one; 2'-Deoxymugineic acid; 3''-Deamino-3''-oxonicotianamine; Mugineic acid; 3-Epihydroxymugineic acid; 3-Epihydroxy-2'-deoxymugineic acid; HBOA; DIBOA; DIBOA-glucoside; Picrocrocin; Safranal; Oleanolic acid; trans-Crocetin (beta-D-glucosyl) (beta-D-gentibiosyl) ester; TRIBOA-glucoside; Isoscopoletin; Osthenol; Demethylsuberosin; Secoisolariciresinol; Feruloylagmatine; (+)-Columbianetin; Crocetin dialdehyde; (3S)-3-Hydroxycyclocitral; Dammarenediol-II; beta-D-Glucosyl crocetin; Bis(beta-D-glucosyl) crocetin; beta-D-Gentiobiosyl crocetin; Cannabigerolate; 3,5,7-Trioxododecanoyl-CoA; 2,4-Dihydroxy-6-pentylbenzoate; (-)-Lariciresinol; (-)-Pinoresinol; (+)-Secoisolariciresinol; Ginsenoside Rb1; Protopanaxadiol; Protopanaxatriol; Ginsenoside Rd; Ginsenoside Rg3; Ginsenoside F2; Ginsenoside F1; beta-Citraurin; Bursehernin; (-)-5'-Demethylyatein; Pluviatolide; 6-Hydroxyferuloyl-CoA; 3-(Aminomethyl)indole; (1H-Indol-3-yl)-N-methylmethanamine; Delta9-Tetrahydrocannabinolate; Sideretin; 2,4-Dihydroxycinnamoyl-CoA; Ginsenoside C-K; (20S)-Ginsenoside Rh2; Ginsenoside Rh1; Bergamottin; Epoxybergamottin; 6',7'-Dihydroxybergamottin; 3,5-Dehydroshikimate; 5,8-Dihydroxypsoralen; 8-Hydroxybergapten; 6,7,8-Trihydroxycoumarin; Quillaic acid 3-O-beta-D-glucuronide; Quillaic acid 3-O-beta-D-galactosyl-1,2-beta-D-glucuronide; Quillaic acid 3-O-beta-D-xylosyl-1,3-(beta-D-galactosyl-1,2)-beta-D-glucuronide; Quillaic acid 3-O-alpha-L-rhamnosyl-1,3-(beta-D-galactosyl-1,2)-beta-D-glucuronide; Quillaic acid 3-O-beta-D-xylosyl-1,3-(beta-D-galactosyl-1,2)-beta-D-glucuronide-28-O-beta-D-fucoside; Quillaic acid 3-O-alpha-L-rhamnosyl-1,3-(beta-D-galactosyl-1,2)-beta-D-glucuronide-28-O-beta-D-fucoside; Quillaic acid 3-O-beta-D-xylosyl-1,3-(beta-D-galactosyl-1,2)-beta-D-glucuronide-28-O-alpha-L-rhamnosyl-1,2-beta-D-fucoside; Quillaic acid 3-O-alpha-L-rhamnosyl-1,3-(beta-D-galactosyl-1,2)-beta-D-glucuronide-28-O-alpha-L-rhamnosyl-1,2-beta-D-fucoside; Quillaic acid 3-O-beta-D-xylosyl-1,3-(beta-D-galactosyl-1,2)-beta-D-glucuronide-28-O-beta-D-xylosyl-1,4-alpha-L-rhamnosyl-1,2-beta-D-fucoside; Quillaic acid 3-O-alpha-L-rhamnosyl-1,3-(beta-D-galactosyl-1,2)-beta-D-glucuronide-28-O-beta-D-xylosyl-1,4-alpha-L-rhamnosyl-1,2-beta-D-fucoside; Quillaic acid 3-O-beta-D-xylosyl-1,3-(beta-D-galactosyl-1,2)-beta-D-glucuronide-28-O-beta-D-xylosyl-1,3-beta-D-xylosyl-1,4-alpha-L-rhamnosyl-1,2-beta-D-fucoside; Quillaic acid 3-O-alpha-L-rhamnosyl-1,3-(beta-D-galactosyl-1,2)-beta-D-glucuronide-28-O-beta-D-xylosyl-1,3-beta-D-xylosyl-1,4-alpha-L-rhamnosyl-1,2-beta-D-fucoside; Quillaic acid 3-O-beta-D-xylosyl-1,3-(beta-D-galactosyl-1,2)-beta-D-glucuronide-28-O-beta-D-apiosyl-1,3-beta-D-xylosyl-1,4-alpha-L-rhamnosyl-1,2-beta-D-fucoside; Quillaic acid 3-O-alpha-L-rhamnosyl-1,3-(beta-D-galactosyl-1,2)-beta-D-glucuronide-28-O-beta-D-apiosyl-1,3-beta-D-xylosyl-1,4-alpha-L-rhamnosyl-1,2-beta-D-fucoside; Quillaic acid 3-O-beta-D-xylosyl-1,3-(beta-D-galactosyl-1,2)-beta-D-glucuronide 28-O-beta-D-apiosyl-1,3-beta-D-xylosyl-1,4-(beta-D-glucosyl-1,3)-alpha-L-rhamnosyl-1,2-(alpha-L-rhamnosyl-1,3)-4-O-acetyl-beta-D-fucoside

Related pathways:
- Glycolysis / Gluconeogenesis; Citrate cycle (TCA cycle); Cysteine and methionine metabolism; Phenylalanine, tyrosine and tryptophan biosynthesis; Terpenoid backbone biosynthesis
